One subsystem of AGORA2 Staphylococcus aureus M0660, a genome-scale metabolic model of Staphylococcus aureus M0660, version 2.01: 9 reactions and 8 genes.

reaction | equation | compartment | EC | gene rule | PMID
acetyl-CoA C-acyltransferase (butanoyl-CoA) (r) | Acetyl-CoA + Butanoyl-CoA <=> 3-Oxohexanoyl-CoA + CoA | cytosol | 2.3.1.16 | (B458_RS14265 or B458_RS07900 or B458_RS15320) or (B458_RS14265 or B458_RS15320) | -
acetyl-CoA C-acyltransferase (hexanoyl-CoA) (r) | Acetyl-CoA + Hexanoyl-CoA (n-C6:0CoA) <=> 3-Oxooctanoyl-CoA + CoA | cytosol | 2.3.1.16 | B458_RS07900 or B458_RS15320 or B458_RS14265 | -
acetyl-CoA C-acyltransferase (octanoyl-CoA) (r) | Acetyl-CoA + Octanoyl-CoA (n-C8:0CoA) <=> 3-Oxodecanoyl-CoA + CoA | cytosol | 2.3.1.16 | B458_RS14265 or B458_RS15320 or B458_RS07900 | -
acetyl-CoA C-acyltransferase (decanoyl-CoA) (r) | Acetyl-CoA + Decanoyl-CoA (n-C10:0CoA) <=> 3-Oxododecanoyl-CoA + CoA | cytosol | 2.3.1.16 | B458_RS14265 or B458_RS15320 or B458_RS07900 | -
acetyl-CoA C-acyltransferase (dodecanoyl-CoA) (r) | Acetyl-CoA + Dodecanoyl-CoA (n-C12:0CoA) <=> 3-Oxotetradecanoyl-CoA + CoA | cytosol | 2.3.1.16 | B458_RS14265 or B458_RS07900 or B458_RS15320 | -
acetyl-CoA C-acyltransferase (tetradecanoyl-CoA) (r) | Acetyl-CoA + Tetradecanoyl-CoA (n-C14:0CoA) <=> 3-oxopalmitoyl-CoA(4-) + CoA | cytosol | 2.3.1.16 | B458_RS14265 or B458_RS15320 or B458_RS07900 | -
Acetyl Coenzyme A Carboxylase | Acetyl-CoA + ATP + Bicarbonate => ADP + H+ + Malonyl-CoA + phosphate | cytosol | 6.4.1.2 | B458_RS10615 or B458_RS10620 | -
Malonyl Coenzyme A-Acp Transacylase | acyl carrier protein + Malonyl-CoA <=> CoA + Malonyl-[acyl-carrier protein] | cytosol | 2.3.1.85 | B458_RS08495 | -
Acetyl Coenzyme A Acp Transacylase | acyl carrier protein + Acetyl-CoA <=> Acetyl-ACP + CoA | cytosol | 2.3.1.38 | B458_RS17275 and B458_RS17280 | -

Genes: B458_RS14265, B458_RS07900, B458_RS15320, B458_RS10615, B458_RS10620, B458_RS17275, B458_RS17280, B458_RS08495

Subsystem: Fatty acid oxidation